One subsystem of AGORA 1.03 Eggerthia catenaformis OT 569 = DSM 20559, a genome-scale metabolic model of Eggerthia catenaformis OT 569 = DSM 20559: 22 reactions and 15 genes.

1. Alpha-Amylase, Extracellular (Strch1 -> Strch2)
   8 H2O + starch, structure 1 (1,6-{7[1,4-Glc], 4[1,4-Glc]}) → 8 D-glucose + starch, structure 2 (1,6-{2[1,4-Glc], [1,4-Glc]})  (extracellular space)

2. Oligo-1, 6-Glucosidase (Strch2 ->Strch3), Extracellular
   H2O + starch, structure 2 (1,6-{2[1,4-Glc], [1,4-Glc]}) → D-glucose + Maltose  (extracellular space)

3. 1,4-beta-D-Glucan glucohydrolase, EC 3.2.1.21, 3.2.1.74
   cellobiose + H2O → 2 D-glucose  (cytosol)
   Genes: g.32469.CDS.32 or g.32469.CDS.1415 or g.32469.CDS.1710

4. beta-glucosidase (methyl-alpha-D-glucoside)
   H2O + alpha-Methyl-D-glucoside ⇌ D-glucose + methanol  (cytosol)
   Genes: g.32469.CDS.1415 or g.32469.CDS.32 or g.32469.CDS.1710

5. beta-glucosidase
   H2O + beta-Methylglucoside ⇌ D-glucose + methanol  (cytosol)
   Genes: g.32469.CDS.1710 or g.32469.CDS.32 or g.32469.CDS.1415

6. 1,4-beta-D-Glucan glucohydrolase, reversible
   cellobiose + H2O ⇌ 2 beta D-glucose  (cytosol)
   Genes: g.32469.CDS.1415 or g.32469.CDS.32 or g.32469.CDS.1710

7. Maltodextrin glucosidase (dextrin)
   Dextrin + 5 H2O → 6 D-glucose  (cytosol)
   Genes: g.32469.CDS.1387

8. beta-fructofuranosidase, EC 3.2.1.26
   H2O + Sucrose 6-phosphate → D-Fructose + D-Glucose 6-phosphate  (cytosol)
   Genes: g.32469.CDS.1750 or g.32469.CDS.1171 or g.32469.CDS.1055

9. glycogen synthase (ADPGlc), EC 2.4.1.21
   ADP alpha-D-glucoside(2-) → ADP + Glycogen + H+  (cytosol)
   Genes: g.32469.CDS.1124 or g.32469.CDS.1412

10. glycogen phosphorylase
   Glycogen + phosphate → D-Glucose 1-phosphate  (cytosol)
   Genes: g.32469.CDS.1755 or g.32469.CDS.537

11. 3 phospho D glyceroyl phosphate alpha D glucose 1 phosphate 6 phosphotransferase
   3-Phospho-D-glyceroyl phosphate + D-Glucose 1-phosphate ⇌ 3-Phospho-D-glycerate + Alpha-D-Glucose 1,6-bisphosphate  (cytosol)
   Genes: g.32469.CDS.25 or g.32469.CDS.1121 or g.32469.CDS.145

12. Isomaltose 6-alpha-D-glucanohydrolase
   H2O + Isomaltose, Brachiose → 2 D-glucose  (cytosol)
   Genes: g.32469.CDS.1387

13. Amylomaltase (maltotriose), EC 2.4.1.25
   Maltose + maltotriose → D-glucose + Maltotetraose  (cytosol)
   Genes: g.32469.CDS.651

14. Amylomaltase (maltotetraose), EC 2.4.1.25
   Maltose + Maltotetraose → D-glucose + maltopentaose  (cytosol)
   Genes: g.32469.CDS.651

15. Amylomaltase (maltopentaose), EC 2.4.1.25
   Maltose + maltopentaose → D-glucose + Maltohexaose  (cytosol)
   Genes: g.32469.CDS.651

16. Amylomaltase (maltohexaose), EC 2.4.1.25
   Maltose + Maltohexaose → D-glucose + maltoheptaose  (cytosol)
   Genes: g.32469.CDS.651

17. Maltodextrin glucosidase (maltoheptaose), EC 3.2.1.20
   H2O + maltoheptaose → D-glucose + Maltohexaose  (cytosol)
   Genes: g.32469.CDS.1387

18. Maltodextrin glucosidase (maltohexaose), EC 3.2.1.20
   H2O + Maltohexaose → D-glucose + maltopentaose  (cytosol)
   Genes: g.32469.CDS.1387

19. Maltodextrin glucosidase (maltopentaose), EC 3.2.1.20, 3.2.1.74
   H2O + maltopentaose → D-glucose + Maltotetraose  (cytosol)
   Genes: g.32469.CDS.1387

20. Maltodextrin glucosidase (maltotetraose)
   H2O + Maltotetraose → D-glucose + maltotriose  (cytosol)
   Genes: g.32469.CDS.1387

21. Maltodextrin Glucosidase (Maltotriose), EC 3.2.1.20
   H2O + maltotriose → D-glucose + Maltose  (cytosol)
   Genes: g.32469.CDS.1387

22. Alpha-Glucosidase, EC 3.2.1.20
   H2O + Maltose → 2 D-glucose  (cytosol)
   Genes: g.32469.CDS.1387

Genes: g.32469.CDS.651, g.32469.CDS.32, g.32469.CDS.1415, g.32469.CDS.1710, g.32469.CDS.1387, g.32469.CDS.1750, g.32469.CDS.1171, g.32469.CDS.1055, g.32469.CDS.25, g.32469.CDS.1121, g.32469.CDS.145, g.32469.CDS.1755, g.32469.CDS.537, g.32469.CDS.1124, g.32469.CDS.1412

Subsystem: Starch and sucrose metabolism